Path2Models BMID000000141606: Biosynthesis of unsaturated fatty acids
Organism: Lactobacillus delbrueckii subsp. bulgaricus (strain ATCC BAA-365)
5 reactions and 6 genes.
The model assigns no subsystems; reactions are grouped by the KEGG pathway of their KEGG reaction, so a group may be only a fragment of its pathway. Arrows are two-way because the pipeline did not curate directions.

reaction | equation | compartment | EC | gene rule | PMID
MNXR1839_i: R07765 | H(+) + NADH(2-) + (2E)-Octadecenoyl-[acp] <=> Octadecanoyl-[acyl-carrier protein] + NAD(+) | intracellular | 1.3.1.93 | LBUL_0828 | -
MNXR148_i: R07764 | H2O + (2E)-Octadecenoyl-[acp] <=> 3-Hydroxyoctadecanoyl-[acp] | intracellular | 4.2.1.134 | LBUL_0824 or LBUL_1607 | -
MNXR192_i: R07763 | H(+) + 3-Oxostearoyl-[acp] + NADPH <=> 3-Hydroxyoctadecanoyl-[acp] + NADP(+) | intracellular | 1.1.1.100 | LBUL_0532 or LBUL_0821 | -
MNXR60504_i: R07759 | H(+) + 3-oxooctadecanoyl-CoA(4-) + NADPH <=> 3-hydroxyoctadecanoyl-CoA(4-) + NADP(+) | intracellular | 1.1.1.-, 1.1.1.211, 1.1.1.330 | LBUL_0532 or LBUL_0821 | -
MNXR36453_i: R07762 | CO(2) + 3-Oxostearoyl-[acp] + holo-[acyl-carrier protein] <=> carboxyacetyl-[acyl-carrier protein] + palmitoyl-[acyl-carrier protein] | intracellular | 2.3.1.179, 2.3.1.199, 2.3.1.41 | LBUL_0822 | -

Genes: LBUL_0828, LBUL_0824, LBUL_1607, LBUL_0822, LBUL_0532, LBUL_0821